A KEGG organism pathway
Organism: Streptococcus australis (Prokaryotes > Bacteria > Bacilli > Streptococcus) (part 2 of 4)
The steps and any description are KEGG's general ones. This genome's genes are matched to them by orthology.

Reaction sequence 18:
2) L-Glutamyl 5-phosphate <=> L-Glutamate 5-semialdehyde. L-Glutamate 5-semialdehyde + Orthophosphate + NADP+ <=> L-Glutamyl 5-phosphate + NADPH + H+ (R03313, EC 1.2.1.41). Catalysed by glutamate-5-semialdehyde dehydrogenase: proA (NCTC3168_01844).
3) L-Glutamate 5-semialdehyde <=> (S)-1-Pyrroline-5-carboxylate. L-Glutamate 5-semialdehyde <=> (S)-1-Pyrroline-5-carboxylate + H2O (R03314). Non-enzymatic.
4) (S)-1-Pyrroline-5-carboxylate <=> L-Proline. L-Proline + NADP+ <=> (S)-1-Pyrroline-5-carboxylate + NADPH + H+ (R01251, EC 1.5.1.2). Catalysed by pyrroline-5-carboxylate reductase: proC (NCTC3168_01843).

Reaction sequence 19:
1) L-Serine <=> O-Acetyl-L-serine. L-Serine + Acetyl-CoA <=> O-Acetyl-L-serine + CoA (R00586, EC 2.3.1.30). Catalysed by serine O-acetyltransferase: cysE (NCTC3168_01038).
2) O-Acetyl-L-serine + Hydrogen sulfide <=> L-Cysteine. O-Acetyl-L-serine + Hydrogen sulfide <=> L-Cysteine + Acetate (R00897, EC 2.5.1.47). Catalysed by cysteine synthase: cysK (NCTC3168_00249).

Reaction sequence 20:
1) Acetyl-CoA <=> Acetyl phosphate. Acetyl-CoA + Orthophosphate <=> CoA + Acetyl phosphate (R00230, EC 2.3.1.8). Catalysed by phosphate acetyltransferase: pta (NCTC3168_01746).
2) Acetyl phosphate <=> Acetate. ATP + Acetate <=> ADP + Acetyl phosphate (R00315, EC 2.7.2.1). Catalysed by acetate kinase: ackA (NCTC3168_00549).

Reaction sequence 21:
1) Starch <=> D-Glucose 1-phosphate. Starch + Orthophosphate <=> Amylose + D-Glucose 1-phosphate (R02111, EC 2.4.1.1). Catalysed by glycogen phosphorylase: glgP-2 (NCTC3168_00831); 4-alpha-glucanotransferase: malQ (NCTC3168_00830); pullulanase: amyX (NCTC3168_00824), pulA_2 (NCTC3168_01531).
2) D-Glucose 1-phosphate <=> D-Glucose 6-phosphate (R08639, EC 5.4.2.2). Catalysed by phosphoglucomutase: pgmA (NCTC3168_01743).

Reaction sequence 22 (genes listed for only part of it):
1) GTP <=> Formamidopyrimidine nucleoside triphosphate. GTP + H2O <=> Formamidopyrimidine nucleoside triphosphate (R00428, EC 3.5.4.16). Catalysed by GTP cyclohydrolase IA: folE (NCTC3168_00545).
2) Formamidopyrimidine nucleoside triphosphate <=> 2,5-Diaminopyrimidine nucleoside triphosphate. Formamidopyrimidine nucleoside triphosphate + H2O <=> 2,5-Diaminopyrimidine nucleoside triphosphate + Formate (R05046, EC 3.5.4.16). Catalysed by GTP cyclohydrolase IA: folE.
3) 2,5-Diaminopyrimidine nucleoside triphosphate <=> 2,5-Diamino-6-(5'-triphosphoryl-3',4'-trihydroxy-2'-oxopentyl)-amino-4-oxopyrimidine (R05048, EC 3.5.4.16). Catalysed by GTP cyclohydrolase IA: folE.
4) 2,5-Diamino-6-(5'-triphosphoryl-3',4'-trihydroxy-2'-oxopentyl)-amino-4-oxopyrimidine <=> 7,8-Dihydroneopterin 3'-triphosphate. 7,8-Dihydroneopterin 3'-triphosphate + H2O <=> 2,5-Diamino-6-(5'-triphosphoryl-3',4'-trihydroxy-2'-oxopentyl)-amino-4-oxopyrimidine (R04639, EC 3.5.4.16). Catalysed by GTP cyclohydrolase IA: folE.
5) 7,8-Dihydroneopterin 3'-triphosphate <=> Dihydroneopterin phosphate. Reaction R04638. No gene is listed for this step.
6) Dihydroneopterin phosphate <=> 7,8-Dihydroneopterin. Reaction R04621. No gene is listed for this step.
7) 7,8-Dihydroneopterin <=> 6-(Hydroxymethyl)-7,8-dihydropterin. 7,8-Dihydroneopterin <=> Glycolaldehyde + 6-(Hydroxymethyl)-7,8-dihydropterin (R03504, EC 4.1.2.25). Catalysed by dihydroneopterin aldolase / 2-amino-4-hydroxy-6-hydroxymethyldihydropteridine diphosphokinase: folK (NCTC3168_00544).
8) 6-(Hydroxymethyl)-7,8-dihydropterin <=> 6-Hydroxymethyl-7,8-dihydropterin diphosphate. ATP + 6-(Hydroxymethyl)-7,8-dihydropterin <=> AMP + 6-Hydroxymethyl-7,8-dihydropterin diphosphate (R03503, EC 2.7.6.3). Catalysed by dihydroneopterin aldolase / 2-amino-4-hydroxy-6-hydroxymethyldihydropteridine diphosphokinase: folK.
9) From the product of step 7: 6-(Hydroxymethyl)-7,8-dihydropterin <=> Dihydropteroate. 6-(Hydroxymethyl)-7,8-dihydropterin + 4-Aminobenzoate <=> Dihydropteroate + H2O (R03066, EC 2.5.1.15). Catalysed by dihydropteroate synthase: folP (NCTC3168_00547).
10) From the product of step 8: 6-Hydroxymethyl-7,8-dihydropterin diphosphate <=> Dihydropteroate. 6-Hydroxymethyl-7,8-dihydropterin diphosphate + 4-Aminobenzoate <=> Diphosphate + Dihydropteroate (R03067, EC 2.5.1.15). Catalysed by dihydropteroate synthase: folP.
11) Dihydropteroate <=> Dihydrofolate. ATP + Dihydropteroate + L-Glutamate <=> ADP + Orthophosphate + Dihydrofolate (R02237, EC 6.3.2.12, 6.3.2.17). Catalysed by dihydrofolate synthase / folylpolyglutamate synthase: fgs_1 (NCTC3168_00546), fgs_2 (NCTC3168_00852).
12) Dihydrofolate <=> Tetrahydrofolate. Tetrahydrofolate + NAD+ <=> Dihydrofolate + NADH + H+ (R00936, EC 1.5.1.3). Catalysed by dihydrofolate reductase: dfrA (NCTC3168_01631). Alternatively: Tetrahydrofolate + NADP+ <=> Dihydrofolate + NADPH + H+ (R00939, EC 1.5.1.3). Catalysed by dihydrofolate reductase: dfrA.

Reaction sequence 23 (genes listed for only part of it):
1) beta-D-Glucose 6-phosphate <=> D-Glucono-1,5-lactone 6-phosphate. Reaction R02736 (zwf), as in step 1 of reaction sequence 9. Alternatively: Reaction R10907 (zwf), as in step 1 of reaction sequence 9.
2) D-Glucono-1,5-lactone 6-phosphate <=> 6-Phospho-D-gluconate. Reaction R02035 (NCTC3168_01392), as in step 2 of reaction sequence 9.
3) 6-Phospho-D-gluconate <=> D-Ribulose 5-phosphate. Reaction R01528 (gnd), as in step 3 of reaction sequence 9. Alternatively: Reaction R10221 (gnd), as in step 3 of reaction sequence 9.
4) D-Ribulose 5-phosphate <=> D-Xylulose 5-phosphate (R01529, EC 5.1.3.1). Catalysed by ribulose-phosphate 3-epimerase: rpe (NCTC3168_00969).
5) From the product of step 3: D-Ribulose 5-phosphate <=> D-Ribose 5-phosphate. D-Ribose 5-phosphate <=> D-Ribulose 5-phosphate (R01056, EC 5.3.1.6). Catalysed by ribose 5-phosphate isomerase A: rpiA (NCTC3168_01806).
6) D-Ribose 5-phosphate + D-Xylulose 5-phosphate <=> Sedoheptulose 7-phosphate + D-Glyceraldehyde 3-phosphate. Reaction R01641. No gene is listed for this step.
7) Sedoheptulose 7-phosphate + D-Glyceraldehyde 3-phosphate <=> D-Erythrose 4-phosphate + D-Fructose 6-phosphate. Reaction R08575. No gene is listed for this step.
8) D-Erythrose 4-phosphate + D-Xylulose 5-phosphate <=> D-Fructose 6-phosphate + D-Glyceraldehyde 3-phosphate. Reaction R01067. No gene is listed for this step.
9) D-Fructose 6-phosphate <=> alpha-D-Glucose 6-phosphate. Reaction R13199 (gpi), as in step 2 of reaction sequence 4.
10) alpha-D-Glucose 6-phosphate <=> beta-D-Glucose 6-phosphate (R02739, EC 5.3.1.9). Catalysed by glucose-6-phosphate isomerase: gpi.

Reaction sequence 24 (genes listed for only part of it):
1) L-Aspartate <=> 4-Phospho-L-aspartate. Reaction R00480 (lysC), as in step 1 of reaction sequence 5.
2) 4-Phospho-L-aspartate <=> L-Aspartate 4-semialdehyde. Reaction R02291 (asd), as in step 2 of reaction sequence 5.
3) L-Aspartate 4-semialdehyde <=> (2S,4S)-4-Hydroxy-2,3,4,5-tetrahydrodipicolinate. L-Aspartate 4-semialdehyde + Pyruvate <=> (2S,4S)-4-Hydroxy-2,3,4,5-tetrahydrodipicolinate + H2O (R10147, EC 4.3.3.7). Catalysed by 4-hydroxy-tetrahydrodipicolinate synthase: dapA (NCTC3168_01731).
4) (2S,4S)-4-Hydroxy-2,3,4,5-tetrahydrodipicolinate <=> 2,3,4,5-Tetrahydrodipicolinate. 2,3,4,5-Tetrahydrodipicolinate + NAD+ + H2O <=> (2S,4S)-4-Hydroxy-2,3,4,5-tetrahydrodipicolinate + NADH + H+ (R04198, EC 1.17.1.8). Catalysed by 4-hydroxy-tetrahydrodipicolinate reductase: dapB (NCTC3168_01624). Alternatively: 2,3,4,5-Tetrahydrodipicolinate + NADP+ + H2O <=> (2S,4S)-4-Hydroxy-2,3,4,5-tetrahydrodipicolinate + NADPH + H+ (R04199, EC 1.17.1.8). Catalysed by 4-hydroxy-tetrahydrodipicolinate reductase: dapB.
5) 2,3,4,5-Tetrahydrodipicolinate <=> N-Acetyl-L-2-amino-6-oxopimelate. Reaction R04364. No gene is listed for this step.
6) N-Acetyl-L-2-amino-6-oxopimelate <=> N6-Acetyl-LL-2,6-diaminoheptanedioate. N6-Acetyl-LL-2,6-diaminoheptanedioate + 2-Oxoglutarate <=> N-Acetyl-L-2-amino-6-oxopimelate + L-Glutamate (R04467, EC 2.6.1.-). Catalysed by aminotransferase: aspB2 (NCTC3168_00730).
7) N6-Acetyl-LL-2,6-diaminoheptanedioate <=> LL-2,6-Diaminoheptanedioate. N6-Acetyl-LL-2,6-diaminoheptanedioate + H2O <=> Acetate + LL-2,6-Diaminoheptanedioate (R02733, EC 3.5.1.47). Catalysed by N-acetyldiaminopimelate deacetylase: hipO2 (NCTC3168_00912).
8) LL-2,6-Diaminoheptanedioate <=> meso-2,6-Diaminoheptanedioate. Reaction R02735. No gene is listed for this step.
9) meso-2,6-Diaminoheptanedioate <=> L-Lysine. meso-2,6-Diaminoheptanedioate <=> L-Lysine + CO2 (R00451, EC 4.1.1.20). Catalysed by diaminopimelate decarboxylase: lysA (NCTC3168_01219).

Reaction sequence 25 (genes listed for only part of it):
1) L-Aspartate <=> 4-Phospho-L-aspartate. Reaction R00480 (lysC), as in step 1 of reaction sequence 5.
2) 4-Phospho-L-aspartate <=> L-Aspartate 4-semialdehyde. Reaction R02291 (asd), as in step 2 of reaction sequence 5.
3) L-Aspartate 4-semialdehyde <=> (2S,4S)-4-Hydroxy-2,3,4,5-tetrahydrodipicolinate. Reaction R10147 (dapA), as in step 3 of reaction sequence 24.
4) (2S,4S)-4-Hydroxy-2,3,4,5-tetrahydrodipicolinate <=> 2,3,4,5-Tetrahydrodipicolinate. Reaction R04198 (dapB), as in step 4 of reaction sequence 24. Alternatively: Reaction R04199 (dapB), as in step 4 of reaction sequence 24.
5) 2,3,4,5-Tetrahydrodipicolinate <=> N-Succinyl-2-L-amino-6-oxoheptanedioate. Succinyl-CoA + 2,3,4,5-Tetrahydrodipicolinate + H2O <=> CoA + N-Succinyl-2-L-amino-6-oxoheptanedioate (R04365, EC 2.3.1.117). Catalysed by 2,3,4,5-tetrahydropyridine-2,6-dicarboxylate N-succinyltransferase: dapD (NCTC3168_00911).
6) N-Succinyl-2-L-amino-6-oxoheptanedioate <=> N-Succinyl-LL-2,6-diaminoheptanedioate. Reaction R04475. No gene is listed for this step.
7) N-Succinyl-LL-2,6-diaminoheptanedioate <=> LL-2,6-Diaminoheptanedioate. N-Succinyl-LL-2,6-diaminoheptanedioate + H2O <=> Succinate + LL-2,6-Diaminoheptanedioate (R02734, EC 3.5.1.18). Catalysed by succinyl-diaminopimelate desuccinylase: dapE (NCTC3168_01173).
8) LL-2,6-Diaminoheptanedioate <=> meso-2,6-Diaminoheptanedioate. Reaction R02735. No gene is listed for this step.
9) meso-2,6-Diaminoheptanedioate <=> L-Lysine. Reaction R00451 (lysA), as in step 9 of reaction sequence 24.

Reaction sequence 26 (genes listed for only part of it):
1) CO2 + D-Ribulose 1,5-bisphosphate <=> 3-Phospho-D-glycerate. Reaction R00024. No gene is listed for this step.
2) 3-Phospho-D-glycerate <=> 3-Phospho-D-glyceroyl phosphate. Reaction R01512 (pgk), as in step 7 of reaction sequence 4.
3) 3-Phospho-D-glyceroyl phosphate <=> D-Glyceraldehyde 3-phosphate. Reaction R01061 (gapA), as in step 6 of reaction sequence 4.
4) D-Glyceraldehyde 3-phosphate <=> Glycerone phosphate. Reaction R01015 (tpiA), as in step 5 of reaction sequence 4.
5) D-Glyceraldehyde 3-phosphate + Glycerone phosphate <=> D-Fructose 1,6-bisphosphate. Reaction R01068 (fbaA), as in step 4 of reaction sequence 4.
6) D-Fructose 1,6-bisphosphate <=> D-Fructose 6-phosphate. D-Fructose 1,6-bisphosphate + H2O <=> D-Fructose 6-phosphate + Orthophosphate (R00762, EC 3.1.3.11). Catalysed by fructose-1,6-bisphosphatase III: fbp (NCTC3168_01852).
7) D-Fructose 6-phosphate + D-Glyceraldehyde 3-phosphate <=> D-Erythrose 4-phosphate + D-Xylulose 5-phosphate. Reaction R01067. No gene is listed for this step.
8) D-Erythrose 4-phosphate + Glycerone phosphate <=> Sedoheptulose 1,7-bisphosphate. Sedoheptulose 1,7-bisphosphate <=> Glycerone phosphate + D-Erythrose 4-phosphate (R01829, EC 4.1.2.13). Catalysed by fructose-bisphosphate aldolase, class II: fbaA.
9) From the product of step 7: D-Erythrose 4-phosphate + D-Fructose 6-phosphate <=> Sedoheptulose 7-phosphate + D-Glyceraldehyde 3-phosphate. Reaction R08575. No gene is listed for this step.
10) From the product of step 8: Sedoheptulose 1,7-bisphosphate <=> Sedoheptulose 7-phosphate. Reaction R01845. No gene is listed for this step.
11) Sedoheptulose 7-phosphate + D-Glyceraldehyde 3-phosphate <=> D-Ribose 5-phosphate + D-Xylulose 5-phosphate. Reaction R01641. No gene is listed for this step.
12) D-Ribose 5-phosphate <=> D-Ribulose 5-phosphate. Reaction R01056 (rpiA), as in step 5 of reaction sequence 23.
13) From the product of step 11: D-Xylulose 5-phosphate <=> D-Ribulose 5-phosphate. Reaction R01529 (rpe), as in step 4 of reaction sequence 23.
14) D-Ribulose 5-phosphate <=> D-Ribulose 1,5-bisphosphate. Reaction R01523. No gene is listed for this step.

Reaction sequence 27:
1) L-Glutamine <=> Carbamoyl phosphate. 2 ATP + L-Glutamine + HCO3- + H2O <=> 2 ADP + Orthophosphate + L-Glutamate + Carbamoyl phosphate (R00575, EC 6.3.5.5). Catalysed by carbamoyl-phosphate synthase large subunit: carB2 (NCTC3168_01602); carbamoyl-phosphate synthase small subunit: carA (NCTC3168_01601).
2) Carbamoyl phosphate <=> N-Carbamoyl-L-aspartate. Carbamoyl phosphate + L-Aspartate <=> Orthophosphate + N-Carbamoyl-L-aspartate (R01397, EC 2.1.3.2). Catalysed by aspartate carbamoyltransferase catalytic subunit: pyrB (NCTC3168_01600).
3) N-Carbamoyl-L-aspartate <=> (S)-Dihydroorotate. (S)-Dihydroorotate + H2O <=> N-Carbamoyl-L-aspartate (R01993, EC 3.5.2.3). Catalysed by dihydroorotase: pyrC (NCTC3168_01788).
4) (S)-Dihydroorotate <=> Orotate. (S)-Dihydroorotate + Fumarate <=> Orotate + Succinate (R01867, EC 1.3.98.1). Catalysed by dihydroorotate dehydrogenase (fumarate): pyrA (NCTC3168_01081). Alternatively: (S)-Dihydroorotate + NAD+ <=> Orotate + H+ + NADH (R01869, EC 1.3.1.14). Catalysed by dihydroorotate dehydrogenase electron transfer subunit: pyrK (NCTC3168_01796); dihydroorotate dehydrogenase (NAD+) catalytic subunit: pyrD (NCTC3168_01795).
5) Orotate + 5-Phospho-alpha-D-ribose 1-diphosphate <=> Orotidine 5'-phosphate. Orotidine 5'-phosphate + Diphosphate <=> Orotate + 5-Phospho-alpha-D-ribose 1-diphosphate (R01870, EC 2.4.2.10). Catalysed by orotate phosphoribosyltransferase: pyrE (NCTC3168_01793).
6) Orotidine 5'-phosphate <=> UMP. Orotidine 5'-phosphate <=> UMP + CO2 (R00965, EC 4.1.1.23). Catalysed by orotidine-5'-phosphate decarboxylase: pyrF (NCTC3168_01794).

Reaction sequence 28 (genes listed for only part of it):
1) Phosphoenolpyruvate + D-Erythrose 4-phosphate <=> 2-Dehydro-3-deoxy-D-arabino-heptonate 7-phosphate. Phosphoenolpyruvate + D-Erythrose 4-phosphate + H2O <=> 2-Dehydro-3-deoxy-D-arabino-heptonate 7-phosphate + Orthophosphate (R01826, EC 2.5.1.54). Catalysed by 3-deoxy-7-phosphoheptulonate synthase: aroF (NCTC3168_01140).
2) 2-Dehydro-3-deoxy-D-arabino-heptonate 7-phosphate <=> 3-Dehydroquinate. 2-Dehydro-3-deoxy-D-arabino-heptonate 7-phosphate <=> 3-Dehydroquinate + Orthophosphate (R03083, EC 4.2.3.4). Catalysed by 3-dehydroquinate synthase: aroB (NCTC3168_01536).
3) 3-Dehydroquinate <=> 3-Dehydroshikimate. 3-Dehydroquinate <=> 3-Dehydroshikimate + H2O (R03084, EC 4.2.1.10). Catalysed by 3-dehydroquinate dehydratase I: aroD (NCTC3168_01534).
4) 3-Dehydroshikimate <=> Shikimate. Reaction R02413. No gene is listed for this step.
5) Shikimate <=> Shikimate 3-phosphate. ATP + Shikimate <=> ADP + Shikimate 3-phosphate (R02412, EC 2.7.1.71). Catalysed by shikimate kinase: aroK (NCTC3168_01541).
6) Shikimate 3-phosphate <=> 5-O-(1-Carboxyvinyl)-3-phosphoshikimate. Phosphoenolpyruvate + Shikimate 3-phosphate <=> Orthophosphate + 5-O-(1-Carboxyvinyl)-3-phosphoshikimate (R03460, EC 2.5.1.19). Catalysed by 3-phosphoshikimate 1-carboxyvinyltransferase: aroA (NCTC3168_01540).
7) 5-O-(1-Carboxyvinyl)-3-phosphoshikimate <=> Chorismate. 5-O-(1-Carboxyvinyl)-3-phosphoshikimate <=> Chorismate + Orthophosphate (R01714, EC 4.2.3.5). Catalysed by chorismate synthase: aroC (NCTC3168_01537).

Reaction sequence 29 (genes listed for only part of it):
1) Malonyl-[acyl-carrier protein] <=> Malonyl-[acp] methyl ester. Reaction R09543. No gene is listed for this step.
2) Malonyl-[acp] methyl ester <=> 3-Ketoglutaryl-[acp] methyl ester. Malonyl-[acp] methyl ester + Malonyl-[acyl-carrier protein] <=> 3-Ketoglutaryl-[acp] methyl ester + CO2 + Acyl-carrier protein (R10115, EC 2.3.1.179). Catalysed by 3-oxoacyl-[acyl-carrier-protein] synthase II: fabF.
3) 3-Ketoglutaryl-[acp] methyl ester <=> 3-Hydroxyglutaryl-[acp] methyl ester. 3-Ketoglutaryl-[acp] methyl ester + NADPH + H+ <=> 3-Hydroxyglutaryl-[acp] methyl ester + NADP+ (R10116, EC 1.1.1.100). Catalysed by 3-oxoacyl-[acyl-carrier protein] reductase: cpnA, fabG.
4) 3-Hydroxyglutaryl-[acp] methyl ester <=> Enoylglutaryl-[acp] methyl ester. 3-Hydroxyglutaryl-[acp] methyl ester <=> Enoylglutaryl-[acp] methyl ester + H2O (R10117, EC 4.2.1.59). Catalysed by 3-hydroxyacyl-[acyl-carrier-protein] dehydratase: fabZ.
5) Enoylglutaryl-[acp] methyl ester <=> Glutaryl-[acp] methyl ester. Reaction R10118. No gene is listed for this step.
6) Glutaryl-[acp] methyl ester <=> 3-Ketopimeloyl-[acp] methyl ester. Glutaryl-[acp] methyl ester + Malonyl-[acyl-carrier protein] <=> 3-Ketopimeloyl-[acp] methyl ester + CO2 + Acyl-carrier protein (R10119, EC 2.3.1.179). Catalysed by 3-oxoacyl-[acyl-carrier-protein] synthase II: fabF.
7) 3-Ketopimeloyl-[acp] methyl ester <=> 3-Hydroxypimeloyl-[acp] methyl ester. 3-Ketopimeloyl-[acp] methyl ester + NADPH + H+ <=> 3-Hydroxypimeloyl-[acp] methyl ester + NADP+ (R10120, EC 1.1.1.100). Catalysed by 3-oxoacyl-[acyl-carrier protein] reductase: cpnA, fabG.
8) 3-Hydroxypimeloyl-[acp] methyl ester <=> Enoylpimeloyl-[acp] methyl ester. 3-Hydroxypimeloyl-[acp] methyl ester <=> Enoylpimeloyl-[acp] methyl ester + H2O (R10121, EC 4.2.1.59). Catalysed by 3-hydroxyacyl-[acyl-carrier-protein] dehydratase: fabZ.
9) Enoylpimeloyl-[acp] methyl ester <=> Pimeloyl-[acyl-carrier protein] methyl ester. Reaction R10122. No gene is listed for this step.
10) Pimeloyl-[acyl-carrier protein] methyl ester <=> Pimeloyl-[acyl-carrier protein]. Reaction R09725. No gene is listed for this step.

Reaction sequence 30 (genes listed for only part of it):
1) Acetyl-CoA <=> Acetoacetyl-CoA. Reaction R00238. No gene is listed for this step.
2) Acetoacetyl-CoA + Acetyl-CoA <=> (S)-3-Hydroxy-3-methylglutaryl-CoA. (S)-3-Hydroxy-3-methylglutaryl-CoA + CoA <=> Acetyl-CoA + H2O + Acetoacetyl-CoA (R01978, EC 2.3.3.10). Catalysed by hydroxymethylglutaryl-CoA synthase: mvaS (NCTC3168_01010).
3) (S)-3-Hydroxy-3-methylglutaryl-CoA <=> (R)-Mevalonate. Reaction R02082. No gene is listed for this step.
4) (R)-Mevalonate <=> (R)-5-Phosphomevalonate. ATP + (R)-Mevalonate <=> ADP + (R)-5-Phosphomevalonate (R02245, EC 2.7.1.36). Catalysed by mevalonate kinase: mvaK (NCTC3168_01005).
5) (R)-5-Phosphomevalonate <=> (R)-5-Diphosphomevalonate. ATP + (R)-5-Phosphomevalonate <=> ADP + (R)-5-Diphosphomevalonate (R03245, EC 2.7.4.2). Catalysed by phosphomevalonate kinase: mvaK1 (NCTC3168_01007).
6) (R)-5-Diphosphomevalonate <=> Isopentenyl diphosphate. ATP + (R)-5-Diphosphomevalonate <=> ADP + Orthophosphate + Isopentenyl diphosphate + CO2 (R01121, EC 4.1.1.33). Catalysed by diphosphomevalonate decarboxylase: mvaD (NCTC3168_01006).
7) Isopentenyl diphosphate <=> Dimethylallyl diphosphate (R01123, EC 5.3.3.2). Catalysed by isopentenyl-diphosphate Delta-isomerase: fni (NCTC3168_01008).

Reaction sequence 31 (genes listed for only part of it):
1) IMP <=> Xanthosine 5'-phosphate. IMP + NAD+ + H2O <=> Xanthosine 5'-phosphate + NADH + H+ (R01130, EC 1.1.1.205). Catalysed by IMP dehydrogenase: guaB (NCTC3168_00786).
2) Xanthosine 5'-phosphate <=> GMP. ATP + Xanthosine 5'-phosphate + Ammonia <=> AMP + Diphosphate + GMP (R01230, EC 6.3.5.2). Catalysed by GMP synthase (glutamine-hydrolysing): guaA (NCTC3168_01681). Alternatively: ATP + Xanthosine 5'-phosphate + L-Glutamine + H2O <=> AMP + Diphosphate + GMP + L-Glutamate (R01231, EC 6.3.5.2). Catalysed by GMP synthase (glutamine-hydrolysing): guaA.
3) GMP <=> GDP. ATP + GMP <=> ADP + GDP (R00332, EC 2.7.4.8). Catalysed by guanylate kinase: gmk (NCTC3168_00261).
4) GDP <=> GTP. Reaction R00330. No gene is listed for this step.

Reaction sequence 32 (genes listed for only part of it):
1) ADP <=> dADP. dADP + Thioredoxin disulfide + H2O <=> Thioredoxin + ADP (R02017, EC 1.17.4.1). Catalysed by ribonucleoside-diphosphate reductase alpha chain: nrdE (NCTC3168_00044); ribonucleoside-diphosphate reductase beta chain: nrdF (NCTC3168_00045).
2) dADP <=> dATP. Reaction R01137. No gene is listed for this step.
3) New starting compound: GDP <=> dGDP. dGDP + Thioredoxin disulfide + H2O <=> GDP + Thioredoxin (R02019, EC 1.17.4.1). Catalysed by ribonucleoside-diphosphate reductase alpha chain: nrdE; ribonucleoside-diphosphate reductase beta chain: nrdF.
4) dGDP <=> dGTP. Reaction R01857. No gene is listed for this step.
5) New starting compound: CDP <=> dCDP. dCDP + Thioredoxin disulfide + H2O <=> Thioredoxin + CDP (R02024, EC 1.17.4.1). Catalysed by ribonucleoside-diphosphate reductase alpha chain: nrdE; ribonucleoside-diphosphate reductase beta chain: nrdF.
6) dCDP <=> dCTP. Reaction R02326. No gene is listed for this step.
7) New starting compound: UDP <=> dUDP. dUDP + Thioredoxin disulfide + H2O <=> Thioredoxin + UDP (R02018, EC 1.17.4.1). Catalysed by ribonucleoside-diphosphate reductase alpha chain: nrdE; ribonucleoside-diphosphate reductase beta chain: nrdF.
8) dUDP <=> dUTP. Reaction R02331. No gene is listed for this step.

Reaction sequence 33 (genes listed for only part of it):
1) UDP <=> dUDP. Reaction R02018 (nrdE, nrdF), as in step 7 of reaction sequence 32.
2) dUDP <=> dUTP. Reaction R02331. No gene is listed for this step.
3) dUTP <=> dUMP. dUTP + H2O <=> dUMP + Diphosphate (R02100, EC 3.6.1.23). Catalysed by dUTP diphosphatase: dut (NCTC3168_00920).
4) dUMP <=> dTMP. dUMP + 5,10-Methylenetetrahydrofolate <=> Dihydrofolate + dTMP (R02101, EC 2.1.1.45). Catalysed by thymidylate synthase: thyA (NCTC3168_01629).
5) dTMP <=> dTDP. ATP + dTMP <=> ADP + dTDP (R02094, EC 2.7.4.9). Catalysed by dTMP kinase: tmk (NCTC3168_01272).
6) dTDP <=> dTTP. Reaction R02093. No gene is listed for this step.

Reaction sequence 34 (genes listed for only part of it):
1) IMP <=> N6-(1,2-Dicarboxyethyl)-AMP. GTP + IMP + L-Aspartate <=> GDP + Orthophosphate + N6-(1,2-Dicarboxyethyl)-AMP (R01135, EC 6.3.4.4). Catalysed by adenylosuccinate synthase: purA (NCTC3168_00902).
2) N6-(1,2-Dicarboxyethyl)-AMP <=> AMP. N6-(1,2-Dicarboxyethyl)-AMP <=> Fumarate + AMP (R01083, EC 4.3.2.2). Catalysed by adenylosuccinate lyase: purB.
3) AMP <=> ADP. ATP + AMP <=> 2 ADP (R00127, EC 2.7.4.3). Catalysed by adenylate kinase: adk (NCTC3168_00621).
4) ADP <=> ATP. Reaction R00331. No gene is listed for this step.

Reaction sequence 35 (genes listed for only part of it):
1) Pyruvate <=> (R)-2-Methylmalate. Reaction R07399. No gene is listed for this step.
2) (R)-2-Methylmalate <=> 2-Methylmaleate. (R)-2-Methylmalate <=> 2-Methylmaleate + H2O (R03896, EC 4.2.1.35). Catalysed by 3-isopropylmalate/(R)-2-methylmalate dehydratase large subunit: leuC; 3-isopropylmalate/(R)-2-methylmalate dehydratase small subunit: leuD.
3) 2-Methylmaleate <=> D-erythro-3-Methylmalate. 2-Methylmaleate + H2O <=> D-erythro-3-Methylmalate (R03898, EC 4.2.1.35). Catalysed by 3-isopropylmalate/(R)-2-methylmalate dehydratase large subunit: leuC; 3-isopropylmalate/(R)-2-methylmalate dehydratase small subunit: leuD.
4) D-erythro-3-Methylmalate <=> 2-Oxobutanoate. 2-Oxobutanoate + CO2 + NADH + H+ <=> D-erythro-3-Methylmalate + NAD+ (R00994, EC 1.1.1.85). Catalysed by 3-isopropylmalate dehydrogenase: leuB.

Reaction sequence 36 (genes listed for only part of it):
1) L-Methionine <=> S-Adenosyl-L-methionine. Orthophosphate + Diphosphate + S-Adenosyl-L-methionine <=> ATP + L-Methionine + H2O (R00177, EC 2.5.1.6). Catalysed by S-adenosylmethionine synthetase: metK (NCTC3168_01516).
2) S-Adenosyl-L-methionine <=> S-Adenosyl-L-homocysteine. Reaction R10404. No gene is listed for this step.
3) S-Adenosyl-L-homocysteine <=> S-Ribosyl-L-homocysteine. S-Adenosyl-L-homocysteine + H2O <=> S-Ribosyl-L-homocysteine + Adenine (R00194, EC 3.2.2.9). Catalysed by adenosylhomocysteine nucleosidase: mtnN (NCTC3168_00106).
4) S-Ribosyl-L-homocysteine <=> L-Homocysteine. S-Ribosyl-L-homocysteine <=> (S)-4,5-Dihydroxypentane-2,3-dione + L-Homocysteine (R01291, EC 4.4.1.21). Catalysed by S-ribosylhomocysteine lyase: luxS (NCTC3168_00263).
5) L-Homocysteine <=> L-Cystathionine. Reaction R10305. No gene is listed for this step.
6) L-Cystathionine <=> L-Cysteine. Reaction R01001. No gene is listed for this step.

Reaction sequence 37 (genes listed for only part of it):
1) Ammonia <=> L-Glutamine. ATP + L-Glutamate + Ammonia <=> ADP + Orthophosphate + L-Glutamine (R00253, EC 6.3.1.2). Catalysed by glutamine synthetase: glnA (NCTC3168_00983).
2) L-Glutamine <=> Carbamoyl phosphate. Reaction R00575 (carB2, carA), as in step 1 of reaction sequence 27.
3) Carbamoyl phosphate <=> L-Citrulline. Carbamoyl phosphate + L-Ornithine <=> Orthophosphate + L-Citrulline (R01398, EC 2.1.3.3). Catalysed by ornithine carbamoyltransferase: arcB (NCTC3168_00063).
4) L-Citrulline <=> N-(L-Arginino)succinate. Reaction R01954. No gene is listed for this step.
5) N-(L-Arginino)succinate <=> L-Arginine. Reaction R01086. No gene is listed for this step.
6) L-Arginine <=> CO2 + Ammonia. Reaction R13308. No gene is listed for this step.

Reaction sequence 38 (genes listed for only part of it):
1) Chorismate <=> Prephenate (R01715, EC 5.4.99.5). Catalysed by chorismate mutase: aroH (NCTC3168_01817).
2) Prephenate <=> Phenylpyruvate. Prephenate <=> Phenylpyruvate + H2O + CO2 (R01373, EC 4.2.1.51). Catalysed by prephenate dehydratase: pheA (NCTC3168_01542).
3) Phenylpyruvate <=> L-Phenylalanine. Reaction R00694. No gene is listed for this step.

Reaction sequence 39:
1) L-Glutamate <=> gamma-L-Glutamyl-L-cysteine. ATP + L-Glutamate + L-Cysteine <=> ADP + Orthophosphate + gamma-L-Glutamyl-L-cysteine (R00894, EC 6.3.2.2). Catalysed by glutamate---cysteine ligase: gshAB (NCTC3168_00901).
2) gamma-L-Glutamyl-L-cysteine <=> Glutathione. ATP + gamma-L-Glutamyl-L-cysteine + Glycine <=> ADP + Orthophosphate + Glutathione (R00497, EC 6.3.2.3). Catalysed by glutamate---cysteine ligase / glutathione synthase: gshAB.

Reaction sequence 40 (genes listed for only part of it):
1) Phosphoenolpyruvate <=> Oxaloacetate. Orthophosphate + Oxaloacetate <=> H2O + Phosphoenolpyruvate + CO2 (R00345, EC 4.1.1.31). Catalysed by phosphoenolpyruvate carboxylase: ppc (NCTC3168_01365).
2) Oxaloacetate <=> (S)-Malate. Reaction R00343. No gene is listed for this step.
3) (S)-Malate <=> Pyruvate + CO2. Reaction R00216. No gene is listed for this step.
4) Pyruvate <=> Phosphoenolpyruvate. ATP + Pyruvate + Orthophosphate <=> AMP + Phosphoenolpyruvate + Diphosphate (R00206, EC 2.7.9.1). Catalysed by pyruvate, orthophosphate dikinase: ppdK (NCTC3168_01855).

Further reactions:
3-Oxopropanoate <=> 3-Hydroxypropanoate. 3-Hydroxypropanoate + NADP+ <=> 3-Oxopropanoate + NADPH + H+ (R09289, EC 1.1.1.-). Catalysed by 3-hydroxy acid dehydrogenase / malonic semialdehyde reductase: ydfG (NCTC3168_01187).
Catechol <=> 2-Hydroxymuconate semialdehyde. Catechol + Oxygen <=> 2-Hydroxymuconate semialdehyde (R00816, EC 1.13.11.2). Catalysed by catechol 2,3-dioxygenase: catE (NCTC3168_01441).
2-Hydroxymuconate <=> gamma-Oxalocrotonate (R03966, EC 5.3.2.6). Catalysed by 4-oxalocrotonate tautomerase: xylH (NCTC3168_01670).
Acetaldehyde <=> Acetyl-CoA. Acetaldehyde + CoA + NAD+ <=> Acetyl-CoA + NADH + H+ (R00228, EC 1.2.1.10). Catalysed by acetaldehyde dehydrogenase / alcohol dehydrogenase: adhE (NCTC3168_00697).
4-Methylcatechol <=> 2-Hydroxy-5-methyl-cis,cis-muconic semialdehyde. 4-Methylcatechol + Oxygen <=> 2-Hydroxy-5-methyl-cis,cis-muconic semialdehyde (R05295, EC 1.13.11.2). Catalysed by catechol 2,3-dioxygenase: catE.
2-Hydroxy-5-methyl-cis,cis-muconate <=> 2-Oxo-5-methyl-cis-muconate (R05389, EC 5.3.2.6). Catalysed by 4-oxalocrotonate tautomerase: xylH.
2-Oxoglutarate <=> L-Glutamate. L-Glutamate + NADP+ + H2O <=> 2-Oxoglutarate + Ammonia + NADPH + H+ (R00248, EC 1.4.1.4). Catalysed by glutamate dehydrogenase (NADP+): gdhA (NCTC3168_01080).
5'-Methylthioadenosine <=> 5-Methylthio-D-ribose. 5'-Methylthioadenosine + H2O <=> Adenine + 5-Methylthio-D-ribose (R01401, EC 3.2.2.9). Catalysed by adenosylhomocysteine nucleosidase: mtnN.
CTP + D-Ribitol 5-phosphate <=> CDP-ribitol. CTP + D-Ribitol 5-phosphate <=> Diphosphate + CDP-ribitol (R02921, EC 2.7.7.40). Catalysed by D-ribitol-5-phosphate cytidylyltransferase: tarI (NCTC3168_00866).
D-Glycerate <=> 2-Phospho-D-glycerate. D-Glycerate + ATP <=> 2-Phospho-D-glycerate + ADP (R08572, EC 2.7.1.165). Catalysed by glycerate 2-kinase: glxK (NCTC3168_01388).
L-Glutamate <=> L-Glutamyl-tRNA(Glu). tRNA(Glu) + L-Glutamate + ATP <=> L-Glutamyl-tRNA(Glu) + Diphosphate + AMP (R05578, EC 6.1.1.24). Catalysed by nondiscriminating glutamyl-tRNA synthetase: gltX (NCTC3168_00936).
2-Phosphoglycolate <=> Glycolate. 2-Phosphoglycolate + H2O <=> Glycolate + Orthophosphate (R01334, EC 3.1.3.18). Catalysed by phosphoglycolate phosphatase: gph_1 (NCTC3168_00796).
Glycine <=> Ammonia. Glycine + Tetrahydrofolate + NAD+ <=> 5,10-Methylenetetrahydrofolate + Ammonia + CO2 + NADH + H+ (R01221, EC 1.4.1.27). Catalysed by dihydrolipoyl dehydrogenase: acoL (NCTC3168_01715).
Uridine <=> alpha-D-Ribose 1-phosphate. Uridine + Orthophosphate <=> Uracil + alpha-D-Ribose 1-phosphate (R01876, EC 2.4.2.2). Catalysed by pyrimidine-nucleoside phosphorylase: deoA (NCTC3168_01468).
Guanosine <=> alpha-D-Ribose 1-phosphate. Guanosine + Orthophosphate <=> Guanine + alpha-D-Ribose 1-phosphate (R02147, EC 2.4.2.1). Catalysed by purine-nucleoside phosphorylase: punA (NCTC3168_01803); purine-nucleoside phosphorylase: deoD_2 (NCTC3168_01801).
5-Amino-6-(5'-phospho-D-ribitylamino)uracil <=> 5-Amino-6-(1-D-ribitylamino)uracil. 5-Amino-6-(5'-phospho-D-ribitylamino)uracil + H2O <=> 5-Amino-6-(1-D-ribitylamino)uracil + Orthophosphate (R07280, EC 3.1.3.104). Catalysed by 5-amino-6-(5-phospho-D-ribitylamino)uracil phosphatase: yidA_1 (NCTC3168_00310).
Riboflavin <=> FMN. ATP + Riboflavin <=> ADP + FMN (R00549, EC 2.7.1.26). Catalysed by riboflavin kinase / FMN adenylyltransferase: ribF (NCTC3168_01951).
FMN <=> FAD. ATP + FMN <=> Diphosphate + FAD (R00161, EC 2.7.7.2). Catalysed by riboflavin kinase / FMN adenylyltransferase: ribF.
Adenylyl-[sulfur-carrier protein] <=> Thiocarboxy-[sulfur-carrier protein]. [Enzyme]-S-sulfanylcysteine + Adenylyl-[sulfur-carrier protein] + Reduced acceptor <=> AMP + Thiocarboxy-[sulfur-carrier protein] + [Enzyme]-cysteine + Acceptor (R07461, EC 2.8.1.4). Catalysed by tRNA uracil 4-sulfurtransferase: thiI (NCTC3168_01856).
Nicotinate D-ribonucleotide <=> Deamino-NAD+. ATP + Nicotinate D-ribonucleotide <=> Diphosphate + Deamino-NAD+ (R03005, EC 2.7.7.1, 2.7.7.18). Catalysed by nicotinate-nucleotide adenylyltransferase: nadD (NCTC3168_01161); HTH-type transcriptional regulator, transcriptional repressor of NAD biosynthesis genes: nadR (NCTC3168_00895).
Deamino-NAD+ <=> NAD+. ATP + Deamino-NAD+ + Ammonia <=> AMP + Diphosphate + NAD+ (R00189, EC 6.3.1.5). Catalysed by NAD+ synthase: nadE (NCTC3168_00273).
L-Leucine <=> 4-Methyl-2-oxopentanoate. L-Leucine + 2-Oxoglutarate <=> 4-Methyl-2-oxopentanoate + L-Glutamate (R01090, EC 2.6.1.42). Catalysed by branched-chain amino acid aminotransferase: ilvE.

Name of this pathway: Metabolic pathways - Streptococcus australis
KEGG pathway saup01100
